ccme_p (ZOROLOLO/Chroococcidiopsis_GEM): L-methionine degradation II
Organism: an organism or community that the file does not name
3 reactions and 1 gene.

- H2O + Selenomethionine <=> NH3 + 2-Oxobutyrate + Methaneselenol in the cytosol. Selenomethionine methanethiol-lyase (deaminating) (EC 4.4.1.1, 4.4.1.28), encoded by NZ_CP083761_1_536.
- H2O + 2-Aminobut-2-enoate => NH3 + 2-Oxobutyrate in the cytosol. 2-Aminobut-2-enoate aminohydrolase (spontaneous) (EC 4.4.1.1, 4.4.1.28), encoded by NZ_CP083761_1_536.
- H2O + 2-iminiopropanoate => Pyruvate + NH3 in the cytosol. 2-iminopropanoate deaminase (EC 3.5.99.10), no gene assigned.